Ubiquinone and other terpenoid-quinone biosynthesis in Liquorilactobacillus vini DSM 20605
Subsystem of Lactobacillus vini DSM 20605 (Tjmoutinho/Lactobacillus), a genome-scale metabolic model of Liquorilactobacillus vini DSM 20605. It holds 12 reactions and 8 genes.
The model file names no subsystems; reactions are grouped by the subsystem or pathway that their identifiers have in BiGG, VMH, KEGG or MetaCyc, so a group may be only a fragment of its pathway.

1. L-Tyrosine:2-oxoglutarate aminotransferase, EC 2.6.1.1, 2.6.1.5, 2.6.1.57
   2-Oxoglutarate + L-Tyrosine ⇌ L-Glutamate + p-hydroxyphenylpyruvate  (cytosol)
   Genes: (1133569_._4_._peg_._1419 or 1133569_._4_._peg_._2327 or 1133569_._4_._peg_._321 or 1133569_._4_._peg_._435) or 1133569_._4_._peg_._2327 or 1133569_._4_._peg_._1142

2. O-Succinylbenzoate:CoA ligase (AMP-forming), EC 6.2.1.26
   ATP + CoA + Succinylbenzoate ⇌ PPi + AMP + H+ + Succinylbenzoyl-CoA  (cytosol)
   Genes: 1133569_._4_._peg_._2079

3. 4-(2-carboxyphenyl)-4-oxobutanoyl-CoA dehydratase (cyclizing), EC 4.1.3.36
   H+ + Succinylbenzoyl-CoA → H2O + 1,4-Dihydroxy-2-naphthoyl-CoA  (cytosol)
   Genes: 1133569_._4_._peg_._2080 or 1133569_._4_._peg_._2081

4. Chorismate hydroxymutase, EC 5.4.4.2, 5.4.99.6
   Isochorismate → Chorismate  (cytosol)

5. chorismate pyruvate-lyase (4-hydroxybenzoate-forming), EC 4.1.3.40
   Chorismate → Pyruvate + 4-Hydroxybenzoate  (cytosol)

6. all-trans-octaprenyl-diphosphate:4-hydroxybenzoate 3-octaprenyltransferase, EC 2.5.1.-, 2.5.1.39
   4-Hydroxybenzoate + Farnesylfarnesylgeraniol → PPi + H+ + 3-Octaprenyl-4-hydroxybenzoate  (cytosol)

7. 3-octaprenyl-4-hydroxybenzoate carboxy-lyase, EC 4.1.1.-
   H+ + 3-Octaprenyl-4-hydroxybenzoate → CO2 + 2-Octaprenylphenol  (cytosol)

8. rxn03397_c, EC 2.1.1.201
   S-Adenosyl-L-methionine + 2-Octaprenyl-6-methoxy-1,4-benzoquinone → S-Adenosyl-homocysteine + H+ + 2-Octaprenyl-3-methyl-6-methoxy-1,4-benzoquinone  (cytosol)

9. 2-Octaprenyl-3-methyl-6-methoxy-1,4-benzoquinone ,NADPH2:oxygen oxidoreductase, EC 1.14.13.-
   NADPH + O2 + H+ + 2-Octaprenyl-3-methyl-6-methoxy-1,4-benzoquinone → H2O + NADP + 2-Octaprenyl-3-methyl-5-hydroxy-6-methoxy-1,4-benzoquinone  (cytosol)

10. 3-demethylubiquinone-9 3-o-methyltransferase, EC 2.1.1.64
   S-Adenosyl-L-methionine + 2-Octaprenyl-3-methyl-5-hydroxy-6-methoxy-1,4-benzoquinone → S-Adenosyl-homocysteine + H+ + Ubiquinone-8  (cytosol)

11. S-adenosyl-L-methionine:3-(all-trans-octaprenyl)benzene-1,2-diol 2-O-methyltransferase, EC 2.1.1.222
   S-Adenosyl-L-methionine + 2-Octaprenyl-6-hydroxyphenol → S-Adenosyl-homocysteine + H+ + 2-Octaprenyl-6-methoxyphenol  (cytosol)

12. (1R,6R)-6-hydroxy-2-succinylcyclohexa-2,4-diene-1-carboxylate hydrolyase (2-succinylbenzoate-forming), EC 4.2.1.113
   H2O + Succinylbenzoate → SHCHC  (cytosol)